iCTH669 (jonathanrsr/ChE-411-Project): Folate Metabolism
Organism: an organism or community that the file does not name
8 reactions and 7 genes.
The model file names no subsystems; reactions are grouped by the subsystem or pathway that their identifiers have in BiGG, VMH, KEGG or MetaCyc, so a group may be only a fragment of its pathway.

1. Tetrahydrofolate:L-glutamate gamma-ligase (ADP-forming), EC 6.3.2.17
   ATP_c + L Glutamate c + Tetrahydrofolate_c => ADP_c + H plus c + Phosphate_c + THF L glutamate c  (cytosol)
   Genes: GenBank_FolC_bifunctional_protein_Clo1313_0864
   KEGG R00942; MetaNetX MNXR55940

2. Methenyltetrahydrofolate cyclohydrolase, EC 3.5.4.9
   10 Formyltetrahydrofolate c + H plus c => H2O_c + 5 10 Methenyltetrahydrofolate c  (cytosol)
   Genes: GenBank_Methylenetetrahydrofolate_dehydrogenase_NADP+_Clo1313_1120
   Rhea 23700, 23701, 23702, 23703; KEGG R01655; MetaNetX MNXR3641

3. Alkaline phosphatase Dihydroneopterin, EC 3.1.3.1
   7 8 Dihydroneopterin 3 triphosphate c + 3 H2O_c => Dihydroneopterin_c + 2 H plus c + 3 Phosphate_c  (cytosol)
   KEGG R04620; MetaNetX MNXR139295

4. Glycolaldehyde dehydrogenase, EC 1.2.1.21
   Glycolaldehyde_c + H2O_c + NAD_c => Glycolate_c + 2 H plus c + NADH_c  (cytosol)
   Rhea 20001, 20002, 20003, 20004; KEGG R01333; MetaNetX MNXR100060

5. Methylenetetrahydrofolate dehydrogenase (NADP), EC 1.5.1.5
   5 10 Methylenetetrahydrofolate c + NADP_c <=> 5 10 Methenyltetrahydrofolate c + NADPH_c  (cytosol)
   Genes: GenBank_Methylenetetrahydrofolate_dehydrogenase_NADP+_Clo1313_1120
   Rhea 22812, 22813, 22814, 22815; KEGG R01220; MetaNetX MNXR3642

6. Formate-tetrahydrofolate ligase, EC 6.3.4.3
   ATP_c + Formate_c + Tetrahydrofolate_c => 10 Formyltetrahydrofolate c + ADP_c + Phosphate_c  (cytosol)
   Genes: GenBank_Formate____tetrahydrofolate_ligase_Clo1313_0030
   Rhea 20221, 20222, 20223, 20224; KEGG R00943; MetaNetX MNXR2319

7. Dihydrofolate:NADP+ oxidoreductase One carbon pool by folate / Folate biosynthesis EC:1.5.1.3
   Dihydrofolate_c + NADP_c => Folate_c + H plus c + NADPH_c  (cytosol)
   Genes: GenBank_dihydrofolate_reductase_region_Clo1313_1031
   Rhea 31103, 31104, 31105, 31106; KEGG R02236; MetaNetX MNXR2269

8. Glycine Cleavage System, EC 1.4.4.2, 1.8.1.4, 2.1.2.10
   NAD_c + Glycine_c + Tetrahydrofolate_c => NADH_c + CO2_c + NH3_c + 5 10 Methylenetetrahydrofolate c  (cytosol)
   Genes: cold_shock_DNA_binding_domain_protein_Clo1313_2545 or GenBank_tryptophan_synthase,_beta_subunit_Clo1313_0836 or GenBank_Glycine_hydroxymethyltransferase_Clo1313_1155
   KEGG R01221; MetaNetX MNXR100330